Path2Models BMID000000141653: D-Glutamine and D-glutamate metabolism
Organism: Caldisericum exile (strain DSM 21853 / NBRC 104410 / AZM16c01)
6 reactions and 7 genes.
The model assigns no subsystems; reactions are grouped by the KEGG pathway of their KEGG reaction, so a group may be only a fragment of its pathway. Arrows are two-way because the pipeline did not curate directions.

1. UDP-N-acetylmuramoyl-L-alanine:D-glutamate ligase(ADP-forming) (MNXR5205_i), EC 6.3.2.9
   H(+) + ADP + phosphate + UDP-N-acetylmuramoyl-L-alanyl-D-glutamate(4-) <=> UDP-N-acetylmuramoyl-L-alaninate(3-) + ATP + D-glutamate  (intracellular)
   Genes: CSE_11830

2. glutamate racemase (MNXR31606_i), EC 5.1.1.3
   L-glutamate <=> D-glutamate  (intracellular)
   Genes: CSE_12180

3. UDP-N-acetylmuramate:L-alanine ligase (ADP-forming) (MNXR55986_i), EC 6.3.2.8
   H(+) + UDP-N-acetylmuramoyl-L-alaninate(3-) + ADP + phosphate <=> ATP + L-alanine zwitterion + UDP-N-acetyl-alpha-D-muramate  (intracellular)
   Genes: CSE_11800

4. L-Glutamine amidohydrolase (MNXR32746_i), EC 1.4.1.13, 1.4.7.1, 3.5.1.2, 3.5.1.38, 4.3.3.6, 6.3.5.4, 6.3.5.5
   H2O + L-glutamine zwitterion <=> NH4(+) + L-glutamate  (intracellular)
   Genes: CSE_06340

5. L-Glutamate:NADP+ oxidoreductase (deaminating) (MNXR33333_i), EC 1.4.1.13, 1.4.1.2, 1.4.1.3, 1.4.1.4
   H2O + NADP(+) + L-glutamate <=> H(+) + NH4(+) + 2-oxoglutarate + NADPH  (intracellular)
   Genes: CSE_14630 or CSE_04160 or CSE_09580

6. L-glutamate:NAD+ oxidoreductase (deaminating) (MNXR32818_i), EC 1.4.1.2, 1.4.1.3, 1.4.1.4
   H2O + NAD(+) + L-glutamate <=> H(+) + NADH(2-) + NH4(+) + 2-oxoglutarate  (intracellular)
   Genes: CSE_14630 or CSE_04160 or CSE_09580

Genes: CSE_14630, CSE_04160, CSE_09580, CSE_11800, CSE_11830, CSE_12180, CSE_06340